AGORA2 Blautia torques ERR1022357: Folate metabolism
Organism: Blautia torques ERR1022357
20 reactions and 17 genes.

1. 4-amino-4-deoxychorismate synthase (ADCS), EC 2.6.1.85
   chorismate + L-glutamine → 4-amino-4-deoxychorismate + L-glutamate  (cytosol)
   Genes: ERR1022357.contigs.RAST.CDS.666

2. dihydrofolate synthase (DHFS), EC 6.3.2.12
   ATP + Dihydropteroate + L-glutamate → ADP + 7,8-Dihydrofolate + H+ + phosphate  (cytosol)
   Genes: (ERR1022357.contigs.RAST.CDS.2229 or ERR1022357.contigs.RAST.CDS.1634) and (ERR1022357.contigs.RAST.CDS.2229 or ERR1022357.contigs.RAST.CDS.1634)

3. dihydrofolate reductase (DHFOR2), EC 1.5.1.3
   7,8-Dihydrofolate + NADP+ ⇌ Folate + NADPH  (cytosol)
   Genes: ERR1022357.contigs.RAST.CDS.1243 or ERR1022357.contigs.RAST.CDS.2010 or ERR1022357.contigs.RAST.CDS.748

4. Dihydrofolate Reductase (DHFR), EC 1.5.1.3
   7,8-Dihydrofolate + H+ + NADPH ⇌ NADP+ + 5,6,7,8-Tetrahydrofolate  (cytosol)
   Genes: ERR1022357.contigs.RAST.CDS.1243 or ERR1022357.contigs.RAST.CDS.2010 or ERR1022357.contigs.RAST.CDS.748

5. TetrahydrofolateL-glutamate gamma-ligase (ADP-forming) (FPGS_tm), EC 6.3.2.17
   ATP + L-glutamate + 5,6,7,8-Tetrahydrofolate → ADP + H+ + phosphate + Tetrahydrofolyl-[Glu](2)  (cytosol)
   Genes: (ERR1022357.contigs.RAST.CDS.1634 or ERR1022357.contigs.RAST.CDS.2229) and (ERR1022357.contigs.RAST.CDS.2229 or ERR1022357.contigs.RAST.CDS.1634)

6. Formate-Tetrahydrofolate Ligase (FTHFL), EC 6.3.2.17
   ATP + Formate + 5,6,7,8-Tetrahydrofolate → 10-Formyltetrahydrofolate + ADP + phosphate  (cytosol)
   Genes: ERR1022357.contigs.RAST.CDS.1848

7. Folylpolyglutamate Synthetase (10Fthf) (FPGS7), EC 6.3.2.17
   10-Formyltetrahydrofolate + ATP + 4 L-glutamate → 10-formyltetrahydrofolate-[Glu](5) + ADP + 3 H2O + H+ + phosphate  (cytosol)
   Genes: (ERR1022357.contigs.RAST.CDS.1634 or ERR1022357.contigs.RAST.CDS.2229) and (ERR1022357.contigs.RAST.CDS.1634 or ERR1022357.contigs.RAST.CDS.2229)

8. Methenyltetrahydrofolate Cyclohydrolase (MTHFC), EC 3.5.4.9
   H2O + 5,10-Methenyltetrahydrofolate ⇌ 10-Formyltetrahydrofolate + H+  (cytosol)
   Genes: ERR1022357.contigs.RAST.CDS.1848 or (ERR1022357.contigs.RAST.CDS.1847 and ERR1022357.contigs.RAST.CDS.1847)

9. alkaline phosphatase (Dihydroneopterin) (AKP1), EC 3.1.3.1
   7,8-dihydroneopterin 3-triphosphate(4-) + 3 H2O → Dihydroneopterin + 2 H+ + 3 phosphate  (cytosol)
   Genes: ERR1022357.contigs.RAST.CDS.1934 or ERR1022357.contigs.RAST.CDS.2227

10. Meso-diaminopimelate D-dehydrogenase (DAPMDH), EC 1.4.1.16
   meso-2,6-Diaminoheptanedioate + H2O + NADP+ ⇌ H+ + L-2-Amino-6-oxopimelate + NADPH + Ammonium  (cytosol)
   Genes: ERR1022357.contigs.RAST.CDS.1690

11. dihydropteroate synthase (DHPS), EC 2.5.1.15
   2-Amino-4-hydroxy-6-hydroxymethyl-7,8-dihydropteridine + 4-Aminobenzoate → Dihydropteroate + H2O  (cytosol)
   Genes: ERR1022357.contigs.RAST.CDS.2226

12. 5-Formethyltetrahydrofolate Cyclo-Ligase (FTHFCL), EC 6.3.3.2
   5-formyltetrahydrofolate(2-) + ATP → ADP + 5,10-Methenyltetrahydrofolate + phosphate  (cytosol)
   Genes: ERR1022357.contigs.RAST.CDS.417 or ERR1022357.contigs.RAST.CDS.50

13. Methylenetetrahydrofolate Dehydrogenase (NADP) (MTHFD), EC 1.5.1.5
   5,10-Methylenetetrahydrofolate + NADP+ ⇌ 5,10-Methenyltetrahydrofolate + NADPH  (cytosol)
   Genes: ERR1022357.contigs.RAST.CDS.1847 and ERR1022357.contigs.RAST.CDS.1847

14. 2-amino-4-hydroxy-6-hydroxymethyldihydropteridine diphosphokinase (HPPK), EC 2.7.6.3
   2-Amino-4-hydroxy-6-hydroxymethyl-7,8-dihydropteridine + ATP → 2-Amino-4-hydroxy-6-hydroxymethyl-7,8-dihydropteridine diphosphate + AMP + H+  (cytosol)
   Genes: ERR1022357.contigs.RAST.CDS.2225

15. dihydropteroate synthase (FOLD3), EC 2.5.1.15
   2-Amino-4-hydroxy-6-hydroxymethyl-7,8-dihydropteridine diphosphate + 4-Aminobenzoate → Dihydropteroate + Diphosphate  (cytosol)
   Genes: ERR1022357.contigs.RAST.CDS.2226

16. methylenetetrahydrofolate reductase NADPH2 (METFR), EC 1.5.1.20
   5-Methyltetrahydrofolate + NADP+ ⇌ 2 H+ + 5,10-Methylenetetrahydrofolate + NADPH  (cytosol)
   Genes: ERR1022357.contigs.RAST.CDS.547

17. GTP 7, 8-8, 9-Dihydrolase (r0120), EC 3.5.4.16
   GTP + H2O → Formamidopyrimidine nucleoside triphosphate  (cytosol)
   Genes: ERR1022357.contigs.RAST.CDS.2228

18. Formamidopyrimidine Nucleoside Triphosphate 7, 8-8, 9-Dihydrolase (r0775), EC 3.5.4.16
   Formamidopyrimidine nucleoside triphosphate + H2O → 2,5-Diaminopyrimidine nucleoside triphosphate + Formate + H+  (cytosol)
   Genes: ERR1022357.contigs.RAST.CDS.2228

19. GTP 7, 8-8, 9-Dihydrolase (r0777), EC 3.5.4.16
   2,5-Diaminopyrimidine nucleoside triphosphate → 2,5-Diamino-6-(5-triphosphoryl-3,4-trihydroxy-2-oxopentyl)- amino-4-oxopyrimidine  (cytosol)
   Genes: ERR1022357.contigs.RAST.CDS.2228

20. 2-Amino-4-Hydroxy-6- (Erythro-1, 2, 3-Trihydroxypropyl) Dihydropteridine Triphosphate 7, 8-8, 9-Dihydrolase (r0708), EC 3.5.4.16
   7,8-dihydroneopterin 3-triphosphate(4-) + H2O → 2,5-Diamino-6-(5-triphosphoryl-3,4-trihydroxy-2-oxopentyl)- amino-4-oxopyrimidine  (cytosol)
   Genes: ERR1022357.contigs.RAST.CDS.2228